A KEGG organism pathway
Organism: Moraxella sp. K23 (Prokaryotes > Bacteria > other Gammaproteobacteria > Moraxella)
Projected from a reference pathway through KEGG orthologs, so not all of it need apply to this organism.
Only part of this genome's gene assignments is listed here.

Reaction sequence 1
1) 3-Phospho-D-glycerate <=> 3-Phosphonooxypyruvate. 3-Phospho-D-glycerate + NAD+ <=> 3-Phosphonooxypyruvate + NADH + H+ (R01513, EC 1.1.1.95). Catalysed by D-3-phosphoglycerate dehydrogenase / 2-oxoglutarate reductase: serA (MOXK23_01370).
2) 3-Phosphonooxypyruvate <=> O-Phospho-L-serine. O-Phospho-L-serine + 2-Oxoglutarate <=> 3-Phosphonooxypyruvate + L-Glutamate (R04173, EC 2.6.1.52). Catalysed by phosphoserine aminotransferase: serC (MOXK23_06570).
3) O-Phospho-L-serine => L-Serine. O-Phospho-L-serine + H2O <=> L-Serine + Orthophosphate (R00582, EC 3.1.3.3). Catalysed by phosphoserine phosphatase: MOXK23_16310.

Reaction sequence 2
1) Glycine + Lipoylprotein <=> [Protein]-S8-aminomethyldihydrolipoyllysine + CO2 (R03425, EC 1.4.4.2). Catalysed by glycine cleavage system P protein (glycine dehydrogenase): gcvP (MOXK23_06070).
2) [Protein]-S8-aminomethyldihydrolipoyllysine + Tetrahydrofolate <=> Dihydrolipoylprotein + 5,10-Methylenetetrahydrofolate + Ammonia (R04125, EC 2.1.2.10). Catalysed by glycine cleavage system T protein (aminomethyltransferase): gcvT (MOXK23_06110).
3) Dihydrolipoylprotein => Lipoylprotein. Dihydrolipoylprotein + NAD+ <=> Lipoylprotein + NADH + H+ (R03815, EC 1.8.1.4). Catalysed by dihydrolipoyl dehydrogenase: lpdA (MOXK23_18290).
4) From the substrate of step 2: Glycine + Tetrahydrofolate => Ammonia + 5,10-Methylenetetrahydrofolate. Glycine + Tetrahydrofolate + NAD+ <=> 5,10-Methylenetetrahydrofolate + Ammonia + CO2 + NADH + H+ (R01221, EC 1.4.1.27). Catalysed by glycine cleavage system P protein (glycine dehydrogenase): gcvP; dihydrolipoyl dehydrogenase: lpdA; glycine cleavage system T protein (aminomethyltransferase): gcvT; glycine cleavage system H protein: gcvH (MOXK23_06090).

Reaction sequence 3 (genes listed for only part of it)
1) L-Aspartate => 4-Phospho-L-aspartate. ATP + L-Aspartate <=> ADP + 4-Phospho-L-aspartate (R00480, EC 2.7.2.4). Catalysed by aspartate kinase: MOXK23_07140.
2) 4-Phospho-L-aspartate => L-Aspartate 4-semialdehyde. L-Aspartate 4-semialdehyde + Orthophosphate + NADP+ <=> 4-Phospho-L-aspartate + NADPH + H+ (R02291, EC 1.2.1.11). Catalysed by aspartate-semialdehyde dehydrogenase: asd_1 (MOXK23_13710).
3) L-Aspartate 4-semialdehyde <=> L-Homoserine. L-Homoserine + NAD+ <=> L-Aspartate 4-semialdehyde + NADH + H+ (R01773, EC 1.1.1.3). Catalysed by homoserine dehydrogenase: MOXK23_03430. Alternatively: L-Homoserine + NADP+ <=> L-Aspartate 4-semialdehyde + NADPH + H+ (R01775, EC 1.1.1.3). Catalysed by homoserine dehydrogenase: MOXK23_03430.
4) L-Homoserine => O-Phospho-L-homoserine. Reaction R01771.
5) O-Phospho-L-homoserine => L-Threonine. O-Phospho-L-homoserine + H2O <=> L-Threonine + Orthophosphate (R01466, EC 4.2.3.1). Catalysed by threonine synthase: thrC (MOXK23_21090).

Further reactions
L-Aspartate 4-semialdehyde => L-2,4-Diaminobutanoate. L-Glutamate + L-Aspartate 4-semialdehyde <=> 2-Oxoglutarate + L-2,4-Diaminobutanoate (R06977, EC 2.6.1.76). Catalysed by diaminobutyrate-2-oxoglutarate transaminase: MOXK23_01030.
Glycine <=> L-Serine. 5,10-Methylenetetrahydrofolate + Glycine + H2O <=> Tetrahydrofolate + L-Serine (R00945, EC 2.1.2.1). Catalysed by glycine hydroxymethyltransferase: MOXK23_16970.
L-Serine => Pyruvate. L-Serine <=> Pyruvate + Ammonia (R00220, EC 4.3.1.19). Catalysed by threonine dehydratase: ilvA (MOXK23_11680).
L-Threonine => 2-Oxobutanoate. L-Threonine <=> 2-Oxobutanoate + Ammonia (R00996, EC 4.3.1.19). Catalysed by threonine dehydratase: ilvA.
L-Serine <=> D-Serine (R00589, EC 5.1.1.10). Catalysed by amino-acid racemase: alr_2 (MOXK23_07990).
L-Serine => Phosphatidylserine. CDP-diacylglycerol + L-Serine <=> CMP + Phosphatidylserine (R01800, EC 2.7.8.8). Catalysed by CDP-diacylglycerol---serine O-phosphatidyltransferase: pssA (MOXK23_09590).
L-Serine => L-Tryptophan. L-Serine + Indoleglycerol phosphate <=> L-Tryptophan + D-Glyceraldehyde 3-phosphate + H2O (R02722, EC 4.2.1.20). Catalysed by tryptophan synthase alpha chain: trpA (MOXK23_14730).
2-Phospho-D-glycerate <=> 3-Phospho-D-glycerate (R01518, EC 5.4.2.12). Catalysed by 2,3-bisphosphoglycerate-independent phosphoglycerate mutase: gpmI (MOXK23_07720).

The pathway described above: Glycine, serine and threonine metabolism - Moraxella sp. K23
KEGG pathway morx00260
Class: Metabolism > Amino acid metabolism

Serine is derived from 3-phospho-D-glycerate, an intermediate of glycolysis, and glycine is derived from serine. Threonine is an essential amino acid, which animals cannot synthesize. In bacteria and plants, threonine is derived from aspartate.

Modules complete in this genome
Serine biosynthesis, glycerate-3P => serine (M00020)
Glycine cleavage system (M00621)
